One subsystem of Lactobacillus ruminis ATCC 25644 (Tjmoutinho/Lactobacillus), a genome-scale metabolic model of Ligilactobacillus ruminis ATCC 25644: 7 reactions and 5 genes.
The model file names no subsystems; reactions are grouped by the subsystem or pathway that their identifiers have in BiGG, VMH, KEGG or MetaCyc, so a group may be only a fragment of its pathway.

- 2-Oxoglutarate + L-Tyrosine <-> L-Glutamate + p-hydroxyphenylpyruvate in the cytosol. L-Tyrosine:2-oxoglutarate aminotransferase (EC 2.6.1.1, 2.6.1.5, 2.6.1.57), encoded by (525362_._3_._peg_._211 or 525362_._3_._peg_._928) or 525362_._3_._peg_._954 or (525362_._3_._peg_._1761 or 525362_._3_._peg_._29).
- S-Adenosyl-L-methionine + 2-Octaprenyl-6-methoxy-1,4-benzoquinone -> S-Adenosyl-homocysteine + H+ + 2-Octaprenyl-3-methyl-6-methoxy-1,4-benzoquinone in the cytosol. rxn03397_c (EC 2.1.1.201), no gene assigned.
- NADPH + O2 + H+ + 2-Octaprenyl-3-methyl-6-methoxy-1,4-benzoquinone -> H2O + NADP + 2-Octaprenyl-3-methyl-5-hydroxy-6-methoxy-1,4-benzoquinone in the cytosol. 2-Octaprenyl-3-methyl-6-methoxy-1,4-benzoquinone ,NADPH2:oxygen oxidoreductase (EC 1.14.13.-), no gene assigned.
- S-Adenosyl-L-methionine + 2-Octaprenyl-3-methyl-5-hydroxy-6-methoxy-1,4-benzoquinone -> S-Adenosyl-homocysteine + H+ + Ubiquinone-8 in the cytosol. 3-demethylubiquinone-9 3-o-methyltransferase (EC 2.1.1.64), no gene assigned.
- S-Adenosyl-L-methionine + 2-Octaprenyl-6-hydroxyphenol -> S-Adenosyl-homocysteine + H+ + 2-Octaprenyl-6-methoxyphenol in the cytosol. S-adenosyl-L-methionine:3-(all-trans-octaprenyl)benzene-1,2-diol 2-O-methyltransferase (EC 2.1.1.222), no gene assigned.
- 4-Hydroxybenzoate + Farnesylfarnesylgeraniol -> PPi + H+ + 3-Octaprenyl-4-hydroxybenzoate in the cytosol. all-trans-octaprenyl-diphosphate:4-hydroxybenzoate 3-octaprenyltransferase (EC 2.5.1.-, 2.5.1.39), no gene assigned.
- H+ + 3-Octaprenyl-4-hydroxybenzoate -> CO2 + 2-Octaprenylphenol in the cytosol. 3-octaprenyl-4-hydroxybenzoate carboxy-lyase (EC 4.1.1.-), no gene assigned.

Genes: 525362_._3_._peg_._211, 525362_._3_._peg_._928, 525362_._3_._peg_._954, 525362_._3_._peg_._1761, 525362_._3_._peg_._29

Subsystem: Ubiquinone and other terpenoid-quinone biosynthesis